HepG2 (SysBioChalmers/EnzymeConstrained_humanModels): Transport, lysosome to cytosol
Organism: an organism or community that the file does not name
59 reactions.

1. HMR_9738
   (10Z)-heptadecenoic acid [lysosome] -> (10Z)-heptadecenoic acid [cytosol]

2. HMR_9739
   (11Z,14Z)-eicosadienoic acid [lysosome] -> (11Z,14Z)-eicosadienoic acid [cytosol]

3. HMR_9740
   (11Z,14Z,17Z)-eicosatrienoic acid [lysosome] -> (11Z,14Z,17Z)-eicosatrienoic acid [cytosol]

4. HMR_9741
   (13Z)-eicosenoic acid [lysosome] -> (13Z)-eicosenoic acid [cytosol]

5. HMR_9742
   (13Z)-octadecenoic acid [lysosome] -> (13Z)-octadecenoic acid [cytosol]

6. HMR_9743
   (13Z,16Z)-docosadienoic acid [lysosome] -> (13Z,16Z)-docosadienoic acid [cytosol]

7. HMR_9744
   (4Z,7Z,10Z,13Z,16Z)-DPA [lysosome] -> (4Z,7Z,10Z,13Z,16Z)-DPA [cytosol]

8. HMR_9745
   (6Z,9Z)-octadecadienoic acid [lysosome] -> (6Z,9Z)-octadecadienoic acid [cytosol]

9. HMR_9746
   (6Z,9Z,12Z,15Z,18Z)-TPA [lysosome] -> (6Z,9Z,12Z,15Z,18Z)-TPA [cytosol]

10. HMR_9747
   (6Z,9Z,12Z,15Z,18Z,21Z)-THA [lysosome] -> (6Z,9Z,12Z,15Z,18Z,21Z)-THA [cytosol]

11. HMR_9748
   (7Z)-octadecenoic acid [lysosome] -> (7Z)-octadecenoic acid [cytosol]

12. HMR_9749
   (7Z)-tetradecenoic acid [lysosome] -> (7Z)-tetradecenoic acid [cytosol]

13. HMR_9750
   (9E)-tetradecenoic acid [lysosome] -> (9E)-tetradecenoic acid [cytosol]

14. HMR_9751
   (9Z,12Z,15Z,18Z)-TTA [lysosome] -> (9Z,12Z,15Z,18Z)-TTA [cytosol]

15. HMR_9752
   (9Z,12Z,15Z,18Z,21Z)-TPA [lysosome] -> (9Z,12Z,15Z,18Z,21Z)-TPA [cytosol]

16. HMR_9753
   10,13,16,19-docosatetraenoic acid [lysosome] -> 10,13,16,19-docosatetraenoic acid [cytosol]

17. HMR_9754
   10,13,16-docosatriynoic acid [lysosome] -> 10,13,16-docosatriynoic acid [cytosol]

18. HMR_9755
   12,15,18,21-tetracosatetraenoic acid [lysosome] -> 12,15,18,21-tetracosatetraenoic acid [cytosol]

19. HMR_9756
   13,16,19-docosatrienoic acid [lysosome] -> 13,16,19-docosatrienoic acid [cytosol]

20. HMR_9757
   7-palmitoleic acid [lysosome] -> 7-palmitoleic acid [cytosol]

21. HMR_9758
   8,11-eicosadienoic acid [lysosome] -> 8,11-eicosadienoic acid [cytosol]

22. HMR_9759
   9-eicosenoic acid [lysosome] -> 9-eicosenoic acid [cytosol]

23. HMR_9760
   9-heptadecylenic acid [lysosome] -> 9-heptadecylenic acid [cytosol]

24. HMR_9761
   adrenic acid [lysosome] -> adrenic acid [cytosol]

25. HMR_9762
   arachidonate [lysosome] -> arachidonate [cytosol]

26. HMR_9763
   behenic acid [lysosome] -> behenic acid [cytosol]

27. HMR_9764
   cerotic acid [lysosome] -> cerotic acid [cytosol]

28. HMR_9765
   cis-cetoleic acid [lysosome] -> cis-cetoleic acid [cytosol]

29. HMR_9766
   cis-erucic acid [lysosome] -> cis-erucic acid [cytosol]

30. HMR_9767
   cis-gondoic acid [lysosome] -> cis-gondoic acid [cytosol]

31. HMR_9768
   cis-vaccenic acid [lysosome] -> cis-vaccenic acid [cytosol]

32. HMR_9769
   DHA [lysosome] -> DHA [cytosol]

33. HMR_9770
   dihomo-gamma-linolenate [lysosome] -> dihomo-gamma-linolenate [cytosol]

34. HMR_9771
   DPA [lysosome] -> DPA [cytosol]

35. HMR_9772
   eicosanoate [lysosome] -> eicosanoate [cytosol]

36. HMR_9773
   elaidate [lysosome] -> elaidate [cytosol]

37. HMR_9774
   EPA [lysosome] -> EPA [cytosol]

38. HMR_9775
   gamma-linolenate [lysosome] -> gamma-linolenate [cytosol]

39. HMR_9776
   henicosanoic acid [lysosome] -> henicosanoic acid [cytosol]

40. HMR_9777
   lauric acid [lysosome] -> lauric acid [cytosol]

41. HMR_9778
   lignocerate [lysosome] -> lignocerate [cytosol]

42. HMR_9779
   linoleate [lysosome] -> linoleate [cytosol]

43. HMR_9780
   linolenate [lysosome] -> linolenate [cytosol]

44. HMR_9781
   margaric acid [lysosome] -> margaric acid [cytosol]

45. HMR_9782
   mead acid [lysosome] -> mead acid [cytosol]

46. HMR_9783
   myristic acid [lysosome] -> myristic acid [cytosol]

47. HMR_9784
   nervonic acid [lysosome] -> nervonic acid [cytosol]

48. HMR_9785
   nonadecylic acid [lysosome] -> nonadecylic acid [cytosol]

49. HMR_9786
   oleate [lysosome] -> oleate [cytosol]

50. HMR_9787
   omega-3-arachidonic acid [lysosome] -> omega-3-arachidonic acid [cytosol]

51. HMR_9788
   palmitate [lysosome] -> palmitate [cytosol]

52. HMR_9789
   palmitolate [lysosome] -> palmitolate [cytosol]

53. HMR_9790
   pentadecylic acid [lysosome] -> pentadecylic acid [cytosol]

54. HMR_9791
   physeteric acid [lysosome] -> physeteric acid [cytosol]

55. HMR_9792
   stearate [lysosome] -> stearate [cytosol]

56. HMR_9793
   stearidonic acid [lysosome] -> stearidonic acid [cytosol]

57. HMR_9794
   tricosanoic acid [lysosome] -> tricosanoic acid [cytosol]

58. HMR_9795
   tridecylic acid [lysosome] -> tridecylic acid [cytosol]

59. HMR_9796
   ximenic acid [lysosome] -> ximenic acid [cytosol]